Amino sugar and nucleotide sugar metabolism - Arthrobacter sp. FB24
KEGG pathway art00520
Organism: Arthrobacter sp. FB24 (Prokaryotes > Bacteria > Actinomycetota > Arthrobacter)
The steps and any description are KEGG's general ones. This genome's genes are matched to them by orthology.
Class: Metabolism > Glycan biosynthesis and metabolism

[UDP-MurNAc biosynthesis, Fru-6P => UDP-MurNAc (module M00995, complete in this genome)]
(1) D-Fructose 6-phosphate => D-Glucosamine 6-phosphate. L-Glutamine + D-Fructose 6-phosphate <=> L-Glutamate + D-Glucosamine 6-phosphate (R00768, EC 2.6.1.16). Catalysed by glutamine---fructose-6-phosphate transaminase (isomerizing): Arth_1809, Arth_2912.
(2) D-Glucosamine 6-phosphate <=> alpha-D-Glucosamine 1-phosphate. alpha-D-Glucosamine 1-phosphate <=> D-Glucosamine 6-phosphate (R02060, EC 5.4.2.10). Catalysed by phosphoglucosamine mutase: Arth_2916.
(3) alpha-D-Glucosamine 1-phosphate => N-Acetyl-alpha-D-glucosamine 1-phosphate. Acetyl-CoA + alpha-D-Glucosamine 1-phosphate <=> CoA + N-Acetyl-alpha-D-glucosamine 1-phosphate (R05332, EC 2.3.1.157). Catalysed by bifunctional UDP-N-acetylglucosamine pyrophosphorylase / glucosamine-1-phosphate N-acetyltransferase: Arth_1217.
(4) N-Acetyl-alpha-D-glucosamine 1-phosphate => UDP-N-acetyl-alpha-D-glucosamine. UTP + N-Acetyl-alpha-D-glucosamine 1-phosphate <=> Diphosphate + UDP-N-acetyl-alpha-D-glucosamine (R00416, EC 2.7.7.23). Catalysed by bifunctional UDP-N-acetylglucosamine pyrophosphorylase / glucosamine-1-phosphate N-acetyltransferase: Arth_1217.
(5) UDP-N-acetyl-alpha-D-glucosamine => UDP-N-acetyl-3-(1-carboxyvinyl)-D-glucosamine. Phosphoenolpyruvate + UDP-N-acetyl-alpha-D-glucosamine <=> UDP-N-acetyl-3-(1-carboxyvinyl)-D-glucosamine + Orthophosphate (R00660, EC 2.5.1.7). Catalysed by UDP-N-acetylglucosamine 1-carboxyvinyltransferase: Arth_2517, Arth_3863.
(6) UDP-N-acetyl-3-(1-carboxyvinyl)-D-glucosamine => UDP-N-acetylmuramate. UDP-N-acetylmuramate + NAD+ <=> UDP-N-acetyl-3-(1-carboxyvinyl)-D-glucosamine + NADH + H+ (R03191, EC 1.3.1.98). Catalysed by UDP-N-acetylmuramate dehydrogenase: Arth_3024. Alternatively: UDP-N-acetylmuramate + NADP+ <=> UDP-N-acetyl-3-(1-carboxyvinyl)-D-glucosamine + NADPH + H+ (R03192, EC 1.3.1.98). Catalysed by UDP-N-acetylmuramate dehydrogenase: Arth_3024.

[UDP-Glc biosynthesis, Glc => UDP-Glc (module M00549, complete in this genome)]
(1) alpha-D-Glucose => alpha-D-Glucose 6-phosphate. ATP + alpha-D-Glucose <=> ADP + alpha-D-Glucose 6-phosphate (R01786, EC 2.7.1.2). Catalysed by glucokinase: Arth_0183, Arth_1548, Arth_1710. Alternatively: Polyphosphate + alpha-D-Glucose <=> Polyphosphate + alpha-D-Glucose 6-phosphate (R02189, EC 2.7.1.63). Catalysed by polyphosphate glucokinase: Arth_1588.
(2) alpha-D-Glucose 6-phosphate <=> D-Glucose 1-phosphate. D-Glucose 1-phosphate <=> alpha-D-Glucose 6-phosphate (R00959, EC 5.4.2.2). Catalysed by phosphoglucomutase: Arth_0131.
(3) D-Glucose 1-phosphate <=> UDP-glucose. UTP + D-Glucose 1-phosphate <=> Diphosphate + UDP-glucose (R00289, EC 2.7.7.9). Catalysed by UTP--glucose-1-phosphate uridylyltransferase: Arth_2864, Arth_3211.

[GDP-Man biosynthesis, Fru-6P => GDP-Man (module M01000, complete in this genome)]
(1) D-Fructose 6-phosphate <=> D-Mannose 6-phosphate. D-Mannose 6-phosphate <=> D-Fructose 6-phosphate (R00772, EC 5.3.1.8). Catalysed by mannose-6-phosphate isomerase: Arth_1186.
(2) D-Mannose 6-phosphate <=> D-Mannose 1-phosphate (R01818, EC 5.4.2.8). Catalysed by phosphomannomutase: Arth_0671, Arth_1260, Arth_1952.
(3) D-Mannose 1-phosphate <=> GDP-mannose. GTP + D-Mannose 1-phosphate <=> Diphosphate + GDP-mannose (R00885, EC 2.7.7.13). Catalysed by mannose-1-phosphate guanylyltransferase: Arth_1132.

[UDP-Gal biosynthesis, Gal => UDP-Gal (module M00554, complete in this genome)]
(1) alpha-D-Galactose => alpha-D-Galactose 1-phosphate. ATP + alpha-D-Galactose <=> ADP + alpha-D-Galactose 1-phosphate (R01092, EC 2.7.1.6). Catalysed by galactokinase: Arth_1161.
(2) alpha-D-Galactose 1-phosphate <=> UDP-alpha-D-galactose. UDP-glucose + alpha-D-Galactose 1-phosphate <=> D-Glucose 1-phosphate + UDP-alpha-D-galactose (R00955, EC 2.7.7.12). Catalysed by UDPglucose--hexose-1-phosphate uridylyltransferase: Arth_1162.

[UDP-Galf biosynthesis, UDP-Glc => UDP-Galf (module M01004, complete in this genome)]
(1) UDP-glucose <=> UDP-alpha-D-galactose (R00291, EC 5.1.3.2). Catalysed by UDP-glucose 4-epimerase: Arth_2810.
(2) UDP-alpha-D-galactose <=> UDP-alpha-D-galactofuranose (R00505, EC 5.4.99.9). Catalysed by UDP-galactopyranose mutase: Arth_2694.

[Further reactions]
- UDP-glucose => UDP-glucuronate. UDP-glucose + H2O + 2 NAD+ <=> UDP-glucuronate + 2 NADH + 2 H+ (R00286, EC 1.1.1.22). Catalysed by UDPglucose 6-dehydrogenase: Arth_1069, Arth_3207.
- D-Glucosamine 6-phosphate => D-Fructose 6-phosphate. D-Glucosamine 6-phosphate + H2O <=> D-Fructose 6-phosphate + Ammonia (R00765, EC 3.5.99.6). Catalysed by glucosamine-6-phosphate deaminase: Arth_0180, Arth_2590, Arth_3512.
- Chitin => N-Acetyl-D-glucosamine. Chitin + H2O <=> N-Acetyl-D-glucosamine + Chitin (R01206, EC 3.2.1.14). Catalysed by chitinase: Arth_1229.
- N-Acetyl-D-mannosamine 6-phosphate <=> N-Acetyl-D-glucosamine 6-phosphate. N-Acetyl-D-glucosamine 6-phosphate <=> N-Acetyl-D-mannosamine 6-phosphate (R02087, EC 5.1.3.9). Catalysed by N-acylglucosamine-6-phosphate 2-epimerase: Arth_0182.
- N-Acetyl-D-glucosamine 6-phosphate => D-Glucosamine 6-phosphate. N-Acetyl-D-glucosamine 6-phosphate + H2O <=> D-Glucosamine 6-phosphate + Acetate (R02059, EC 3.5.1.25). Catalysed by N-acetylglucosamine-6-phosphate deacetylase: Arth_0181, Arth_1713, Arth_3513.
- N-Acetyl-D-glucosamine => N-Acetyl-D-glucosamine 6-phosphate. Protein N(pi)-phospho-L-histidine + N-Acetyl-D-glucosamine <=> Protein histidine + N-Acetyl-D-glucosamine 6-phosphate (R05199, EC 2.7.1.193). Catalysed by sugar PTS system EIIA component: Arth_3516; N-acetylglucosamine PTS system EIICBA or EIICB component: Arth_3514.
- Chitin => Chitobiose. Chitin + H2O <=> Chitobiose + Chitin (R02334, EC 3.2.1.14). Catalysed by chitinase: Arth_1229.
- Chitobiose => N-Acetyl-D-glucosamine. Chitobiose + H2O <=> 2 N-Acetyl-D-glucosamine (R00022, EC 3.2.1.52). Catalysed by beta-N-acetylhexosaminidase: Arth_0505, Arth_2890.
- N-Acetylmuramate => N-Acetylmuramic acid 6-phosphate. N-Acetylmuramate + Protein N(pi)-phospho-L-histidine <=> N-Acetylmuramic acid 6-phosphate + Protein histidine (R08559, EC 2.7.1.192). Catalysed by sugar PTS system EIIA component: Arth_3516.
- alpha-D-Glucose 6-phosphate <=> beta-D-Fructose 6-phosphate (R02740, EC 5.3.1.9). Catalysed by glucose-6-phosphate isomerase: Arth_2095; glucose-6-phosphate isomerase, archaeal: Arth_1801.
- alpha-D-Glucose 6-phosphate <=> D-Fructose 6-phosphate (R13199, EC 5.3.1.9). Catalysed by glucose-6-phosphate isomerase: Arth_2095; glucose-6-phosphate isomerase, archaeal: Arth_1801.
- D-Glucose 1-phosphate <=> ADP-glucose. ATP + D-Glucose 1-phosphate <=> Diphosphate + ADP-glucose (R00948, EC 2.7.7.27). Catalysed by glucose-1-phosphate adenylyltransferase: Arth_2140.
- D-Glucose 1-phosphate => dTDP-glucose. dTTP + D-Glucose 1-phosphate <=> Diphosphate + dTDP-glucose (R02328, EC 2.7.7.24). Catalysed by glucose-1-phosphate thymidylyltransferase: Arth_2688.
- UDP-L-arabinose <=> UDP-L-arabinofuranose (R09009, EC 5.4.99.9). Catalysed by UDP-galactopyranose mutase: Arth_2694.
- Arabinan => L-Arabinose. Arabinan + H2O <=> Arabinan + L-Arabinose (R01762, EC 3.2.1.55). Catalysed by alpha-L-arabinofuranosidase: Arth_0226.
- D-Fructose => D-Fructose 6-phosphate. ATP + D-Fructose <=> ADP + D-Fructose 6-phosphate (R00760, EC 2.7.1.4). Catalysed by fructokinase: Arth_0053, Arth_0109, Arth_0424, Arth_3628.
- D-Glucose => alpha-D-Glucose 6-phosphate. Protein N(pi)-phospho-L-histidine + D-Glucose <=> Protein histidine + alpha-D-Glucose 6-phosphate (R02738, EC 2.7.1.199). Catalysed by sugar PTS system EIIA component: Arth_3516.

[Modules complete in this genome]
- UDP-Glc biosynthesis, Glc => UDP-Glc (M00549)
- UDP-Gal biosynthesis, Gal => UDP-Gal (M00554)
- UDP-GlcNAc biosynthesis, prokaryotes, Fru-6P => UDP-GlcNAc (M00909)
- UDP-MurNAc biosynthesis, Fru-6P => UDP-MurNAc (M00995)
- UDP-Galf biosynthesis, UDP-Glc => UDP-Galf (M01004)
- GDP-Man biosynthesis, Fru-6P => GDP-Man (M01000)
